Glyoxylate and dicarboxylate metabolism in Escherichia coli DEC10E
Subsystem of AGORA2 Escherichia coli DEC10E, a genome-scale metabolic model of Escherichia coli DEC10E, version 2.01. It holds 21 reactions and 43 genes.

1. 2-Hydroxy-3-oxoadipate glyoxylate-lyase (carboxylating)
   2-Hydroxy-3-oxoadipate + Carbon dioxide <=> 2-Oxoglutarate + glyoxylate + proton  (cytosol)
   Genes: BE83_RS11510

2. glyoxalate carboligase, EC 4.1.1.47
   2 glyoxylate + proton => 2-Hydroxy-3-oxopropanoate + Carbon dioxide  (cytosol)
   Genes: BE83_RS20790 or WP_001433183.1

3. hydroxypyruvate isomerase, EC 5.3.1.22
   3-hydroxypyruvate <=> 2-Hydroxy-3-oxopropanoate  (cytosol)
   Genes: WP_000943553.1 or BE83_RS09315 or BE83_RS20785

4. tartronate semialdehyde reductase irreversible
   2-Hydroxy-3-oxopropanoate + proton + Nicotinamide adenine dinucleotide - reduced => D-glycerate + Nicotinamide adenine dinucleotide  (cytosol)
   Genes: (WP_001303675.1 or BE83_RS07075 or WP_000765839.1 or BE83_RS20780) or (BE83_RS07075 or WP_000765839.1 or BE83_RS20780 or WP_001303675.1)

5. Glycerate Kinase, EC 2.7.1.165, 2.7.1.31
   ATP + D-glycerate => D-Glycerate 2-phosphate + ADP + proton  (cytosol)
   Genes: BE83_RS15020 or BE83_RS10710 or WP_000789751.1

6. tartronate semialdehyde reductase, NADP, EC 1.1.1.60
   2-Hydroxy-3-oxopropanoate + proton + Nicotinamide adenine dinucleotide phosphate - reduced <=> D-glycerate + Nicotinamide adenine dinucleotide phosphate  (cytosol)
   Genes: (WP_001303675.1 or WP_000765839.1 or BE83_RS20780 or BE83_RS07075) or (WP_001303675.1 or BE83_RS07075 or BE83_RS20780 or WP_000765839.1)

7. Glyoxylate Oxidase
   glyoxylate + Water + Nicotinamide adenine dinucleotide => 2 proton + Nicotinamide adenine dinucleotide - reduced + oxalate(2-)  (cytosol)
   Genes: WP_001075690.1 or WP_000183978.1 or WP_000115957.1 or WP_000153502.1

8. Glyoxylate synthase, reversible, EC 2.3.3.9
   Coenzyme A + proton + L-malate <=> Acetyl-CoA + glyoxylate + Water  (cytosol)
   Genes: 868184.3.3472_45.peg or 868184.3.4646_44.peg

9. Formate Dehydrogenase, EC 1.2.1.2
   Formate + Nicotinamide adenine dinucleotide => Carbon dioxide + Nicotinamide adenine dinucleotide - reduced  (cytosol)
   Genes: BE83_RS15905 or (BE83_RS15915 or BE83_RS15920) or BE83_RS15910 or BE83_RS15780 or (BE83_RS04370 or BE83_RS04375) or BE83_RS04360 or BE83_RS04365 or BE83_RS04380

10. Formamide hydro-lyase
   Formamide <=> hydrogen cyanide + Water  (cytosol)
   Genes: WP_001199390.1

11. Glycolaldehyde dehydrogenase, EC 1.2.1.21
   glycolaldehyde + Water + Nicotinamide adenine dinucleotide <=> glycolate + 2 proton + Nicotinamide adenine dinucleotide - reduced  (cytosol)
   Genes: BE83_RS16195

12. Glycolate oxidase, EC 1.1.3.15
   glycolate + O2 => glyoxylate + Hydrogen peroxide  (cytosol)
   Genes: WP_000026090.1 or (BE83_RS07770 and unknown gene)

13. Glycolate oxidase, EC 1.1.3.15
   glycolate + Ubiquinone-8 => glyoxylate + Ubiquinol-8  (cytosol)
   Genes: BE83_RS07780 and BE83_RS07775 and BE83_RS07770

14. Glycolate oxidase, EC 1.1.3.15
   glycolate + Menaquinone 8 => glyoxylate + Menaquinol 8  (cytosol)
   Genes: BE83_RS07775 and BE83_RS07770 and BE83_RS07780

15. Glycolate oxidase, EC 1.1.3.15
   2-Demethylmenaquinone 8 + glycolate => 2-Demethylmenaquinol 8 + glyoxylate  (cytosol)
   Genes: BE83_RS07775 and BE83_RS07770 and BE83_RS07780

16. lacaldehyde reductase (S-propane-1,2-diol forming), EC 1.1.1.77
   proton + (S)-lactaldehyde + Nicotinamide adenine dinucleotide - reduced <=> (S)-propane-1,2-diol + Nicotinamide adenine dinucleotide  (cytosol)
   Genes: (WP_000013584.1 or BE83_RS09045) or (WP_000013584.1 or BE83_RS09045)

17. Phosphoglycolate Phosphatase, EC 3.1.3.18
   2-phosphonatoglycolate(3-) + Water => glycolate + hydrogenphosphate  (cytosol)
   Genes: WP_001031729.1 or BE83_RS05885

18. (R,R)-tartrate carboxy-lyase (D-glycerate-forming), irreversible
   proton + L-tartrate => Carbon dioxide + D-glycerate  (cytosol)
   Genes: BE83_RS14090 and BE83_RS14090

19. L(+)-tartrate dehydratase, EC 4.2.1.32
   L-tartrate => Water + Oxaloacetate  (cytosol)
   Genes: BE83_RS07385 or BE83_RS07390

20. tartrate dehydrogenase, EC 1.1.1.93
   Nicotinamide adenine dinucleotide + L-tartrate <=> proton + Nicotinamide adenine dinucleotide - reduced + Oxaloglycolate  (cytosol)
   Genes: (BE83_RS14090 and BE83_RS14090) or (BE83_RS14090 or WP_000978508.1)

21. meso-Tartaric acid:NAD+ oxidoreductase, EC 1.1.1.93
   Nicotinamide adenine dinucleotide + meso-Tartrate <=> proton + Nicotinamide adenine dinucleotide - reduced + Oxaloglycolate  (cytosol)
   Genes: (BE83_RS14090 and BE83_RS14090) or (WP_000978508.1 or BE83_RS14090)

Genes: BE83_RS11510, BE83_RS15905, BE83_RS15915, BE83_RS15920, BE83_RS15910, BE83_RS15780, BE83_RS04370, BE83_RS04375, BE83_RS04360, BE83_RS04365, BE83_RS04380, WP_001199390.1, BE83_RS16195, BE83_RS20790, WP_001433183.1, WP_001075690.1, WP_000183978.1, WP_000115957.1, WP_000153502.1, 868184.3.3472_45.peg, 868184.3.4646_44.peg, BE83_RS15020, BE83_RS10710, WP_000789751.1, WP_000026090.1, BE83_RS07770, BE83_RS07780, BE83_RS07775, WP_000943553.1, BE83_RS09315, BE83_RS20785, WP_000013584.1, BE83_RS09045, WP_001031729.1, BE83_RS05885, BE83_RS14090, BE83_RS07385, BE83_RS07390, WP_000978508.1, WP_001303675.1, BE83_RS07075, WP_000765839.1, BE83_RS20780